Pathway: Metabolic pathways - Capillimicrobium parvum (part 2 of 7)
KEGG pathway sbae01100
Organism: Capillimicrobium parvum (Prokaryotes > Bacteria > Actinomycetota > Capillimicrobium)
Derived from the reference map by orthology, which does not show that the pathway is active here.

[Assimilatory sulfate reduction, sulfate => H2S (module M00176, complete in this genome)]
1. Sulfate <=> Adenylyl sulfate. ATP + Sulfate <=> Diphosphate + Adenylyl sulfate (R00529, EC 2.7.7.4). Catalysed by bifunctional enzyme CysN/CysC: cysNC (DSM104329_05310); sulfate adenylyltransferase subunit 2: cysD (DSM104329_05309).
2. Adenylyl sulfate <=> 3'-Phosphoadenylyl sulfate. ATP + Adenylyl sulfate <=> ADP + 3'-Phosphoadenylyl sulfate (R00509, EC 2.7.1.25). Catalysed by bifunctional enzyme CysN/CysC: cysNC.
3. 3'-Phosphoadenylyl sulfate <=> Sulfite. Thioredoxin + 3'-Phosphoadenylyl sulfate <=> Thioredoxin disulfide + Sulfite + Adenosine 3',5'-bisphosphate (R02021, EC 1.8.4.8). Catalysed by phosphoadenosine phosphosulfate reductase: cysH (DSM104329_05307).
4. Sulfite <=> Hydrogen sulfide. Hydrogen sulfide + 3 NADP+ + 3 H2O <=> Sulfite + 3 NADPH + 3 H+ (R00858, EC 1.8.1.2). Catalysed by sulfite reductase (NADPH) flavoprotein alpha-component: cysJ (DSM104329_03472); sulfite reductase (NADPH) hemoprotein beta-component: cysI (DSM104329_03471).

[Glycine cleavage system (module M00621, complete in this genome)]
1. Glycine + Lipoylprotein <=> [Protein]-S8-aminomethyldihydrolipoyllysine + CO2 (R03425, EC 1.4.4.2). Catalysed by glycine cleavage system P protein (glycine dehydrogenase) subunit 1: gcvPA (DSM104329_02153); glycine cleavage system P protein (glycine dehydrogenase) subunit 2: gcvPB (DSM104329_02154).
2. [Protein]-S8-aminomethyldihydrolipoyllysine + Tetrahydrofolate <=> Dihydrolipoylprotein + 5,10-Methylenetetrahydrofolate + Ammonia (R04125, EC 2.1.2.10). Catalysed by glycine cleavage system T protein (aminomethyltransferase): gcvT_3 (DSM104329_02150), gcvT_5 (DSM104329_03636).
3. Dihydrolipoylprotein <=> Lipoylprotein. Dihydrolipoylprotein + NAD+ <=> Lipoylprotein + NADH + H+ (R03815, EC 1.8.1.4). Catalysed by dihydrolipoyl dehydrogenase: pdhD, lpdA.
4. From the substrate of step 2: Glycine + Tetrahydrofolate <=> Ammonia + 5,10-Methylenetetrahydrofolate. Glycine + Tetrahydrofolate + NAD+ <=> 5,10-Methylenetetrahydrofolate + Ammonia + CO2 + NADH + H+ (R01221, EC 1.4.1.27). Catalysed by glycine cleavage system P protein (glycine dehydrogenase) subunit 1: gcvPA; glycine cleavage system P protein (glycine dehydrogenase) subunit 2: gcvPB; dihydrolipoyl dehydrogenase: pdhD, lpdA; glycine cleavage system T protein (aminomethyltransferase): gcvT_3, gcvT_5; glycine cleavage system H protein: gcvH_1 (DSM104329_02151), gcvH_2 (DSM104329_03637).

[Leucine biosynthesis, 2-oxoisovalerate => 2-oxoisocaproate (module M00432, complete in this genome)]
1. 3-Methyl-2-oxobutanoic acid + Acetyl-CoA <=> alpha-Isopropylmalate. alpha-Isopropylmalate + CoA <=> Acetyl-CoA + 3-Methyl-2-oxobutanoic acid + H2O (R01213, EC 2.3.3.13). Catalysed by 2-isopropylmalate synthase: leuA (DSM104329_02679), cimA (DSM104329_02687).
2. alpha-Isopropylmalate => (2R,3S)-3-Isopropylmalate. alpha-Isopropylmalate <=> 2-Isopropylmaleate + H2O (R03968, EC 4.2.1.33). Catalysed by 3-isopropylmalate/(R)-2-methylmalate dehydratase large subunit: leuC_1 (DSM104329_02683), leuC_2 (DSM104329_05578); 3-isopropylmalate/(R)-2-methylmalate dehydratase small subunit: leuD1 (DSM104329_02684), dmdB (DSM104329_05579). Then: (2R,3S)-3-Isopropylmalate <=> 2-Isopropylmaleate + H2O (R04001, EC 4.2.1.33). Catalysed by 3-isopropylmalate/(R)-2-methylmalate dehydratase large subunit: leuC_1, leuC_2; 3-isopropylmalate/(R)-2-methylmalate dehydratase small subunit: leuD1, dmdB.
3. (2R,3S)-3-Isopropylmalate <=> 4-Methyl-2-oxopentanoate. (2R,3S)-3-Isopropylmalate + NAD+ <=> (2S)-2-Isopropyl-3-oxosuccinate + NADH + H+ (R04426, EC 1.1.1.85). Catalysed by 3-isopropylmalate dehydrogenase: leuB (DSM104329_02685). Then: 4-Methyl-2-oxopentanoate + CO2 <=> (2S)-2-Isopropyl-3-oxosuccinate (R01652). Non-enzymatic.

[dTDP-L-Rha biosynthesis, Glc-1P => dTDP-L-Rha (module M00793, complete in this genome)]
1. D-Glucose 1-phosphate <=> dTDP-glucose. dTTP + D-Glucose 1-phosphate <=> Diphosphate + dTDP-glucose (R02328, EC 2.7.7.24). Catalysed by glucose-1-phosphate thymidylyltransferase: cugP_3 (DSM104329_05474).
2. dTDP-glucose <=> dTDP-4-oxo-6-deoxy-D-glucose. dTDP-glucose <=> dTDP-4-oxo-6-deoxy-D-glucose + H2O (R06513, EC 4.2.1.46). Catalysed by dTDP-glucose 4,6-dehydratase: galE1_2 (DSM104329_05293), rffG_3 (DSM104329_05476).
3. dTDP-4-oxo-6-deoxy-D-glucose <=> dTDP-4-dehydro-beta-L-rhamnose (R06514, EC 5.1.3.13). Catalysed by dTDP-4-dehydrorhamnose 3,5-epimerase: rfbC (DSM104329_05043).
4. dTDP-4-dehydro-beta-L-rhamnose <=> dTDP-L-rhamnose. dTDP-L-rhamnose + NADP+ <=> dTDP-4-dehydro-beta-L-rhamnose + NADPH + H+ (R02777, EC 1.1.1.133). Catalysed by dTDP-4-dehydrorhamnose reductase: rmlD (DSM104329_05475).

[Proline biosynthesis, glutamate => proline (module M00015, complete in this genome)]
1. L-Glutamate <=> L-Glutamyl 5-phosphate. ATP + L-Glutamate <=> ADP + L-Glutamyl 5-phosphate (R00239, EC 2.7.2.11). Catalysed by glutamate 5-kinase: proB (DSM104329_03950).
2. L-Glutamyl 5-phosphate <=> L-Glutamate 5-semialdehyde. L-Glutamate 5-semialdehyde + Orthophosphate + NADP+ <=> L-Glutamyl 5-phosphate + NADPH + H+ (R03313, EC 1.2.1.41). Catalysed by glutamate-5-semialdehyde dehydrogenase: proA_2 (DSM104329_03949).
3. L-Glutamate 5-semialdehyde <=> (S)-1-Pyrroline-5-carboxylate. L-Glutamate 5-semialdehyde <=> (S)-1-Pyrroline-5-carboxylate + H2O (R03314). Non-enzymatic.
4. (S)-1-Pyrroline-5-carboxylate <=> L-Proline. L-Proline + NADP+ <=> (S)-1-Pyrroline-5-carboxylate + NADPH + H+ (R01251, EC 1.5.1.2). Catalysed by pyrroline-5-carboxylate reductase: proC (DSM104329_02720).

[Pyruvate oxidation, pyruvate => acetyl-CoA (module M00307, complete in this genome)]
1. Pyruvate + Thiamin diphosphate => 2-(alpha-Hydroxyethyl)thiamine diphosphate. Pyruvate + Thiamin diphosphate <=> 2-(alpha-Hydroxyethyl)thiamine diphosphate + CO2 (R00014, EC 1.2.4.1, 2.2.1.6). Catalysed by pyruvate dehydrogenase E1 component subunit alpha: acoA_7 (DSM104329_01979), acoA_9 (DSM104329_05430); pyruvate dehydrogenase E1 component subunit beta: acoB_1 (DSM104329_00024), bfmBAB_5 (DSM104329_01978); pyruvate dehydrogenase E1 component: aceE_1 (DSM104329_01507), aceE_2 (DSM104329_03754); acetolactate synthase I/II/III large subunit: ilvB_2, ilvB_3, alsS; acetolactate synthase I/III small subunit: ilvH.
2. 2-(alpha-Hydroxyethyl)thiamine diphosphate + Enzyme N6-(lipoyl)lysine <=> [Dihydrolipoyllysine-residue acetyltransferase] S-acetyldihydrolipoyllysine + Thiamin diphosphate (R03270, EC 1.2.4.1). Catalysed by pyruvate dehydrogenase E1 component subunit alpha: acoA_7, acoA_9; pyruvate dehydrogenase E1 component subunit beta: acoB_1, bfmBAB_5; pyruvate dehydrogenase E1 component: aceE_1, aceE_2.
3. [Dihydrolipoyllysine-residue acetyltransferase] S-acetyldihydrolipoyllysine => Acetyl-CoA + Enzyme N6-(dihydrolipoyl)lysine. Acetyl-CoA + Enzyme N6-(dihydrolipoyl)lysine <=> CoA + [Dihydrolipoyllysine-residue acetyltransferase] S-acetyldihydrolipoyllysine (R02569, EC 2.3.1.12). Catalysed by pyruvate dehydrogenase E2 component (dihydrolipoyllysine-residue acetyltransferase): aceF_1 (DSM104329_00297), aceF_2 (DSM104329_01508), pdhC_3 (DSM104329_01960), pdhC_4 (DSM104329_01977), pdhC_6 (DSM104329_03753).
  Alternative to steps 1-3: Pyruvate <=> Acetyl-CoA. Pyruvate + CoA + NAD+ <=> Acetyl-CoA + CO2 + NADH + H+ (R00209, EC 1.2.1.104). Catalysed by pyruvate dehydrogenase E1 component subunit alpha: acoA_7, acoA_9; pyruvate dehydrogenase E1 component subunit beta: acoB_1, bfmBAB_5; pyruvate dehydrogenase E1 component: aceE_1, aceE_2; dihydrolipoyl dehydrogenase: pdhD, lpdA; pyruvate dehydrogenase E2 component (dihydrolipoyllysine-residue acetyltransferase): aceF_1, aceF_2, pdhC_3, pdhC_4, pdhC_6. Alternatively: 2 Reduced ferredoxin + Acetyl-CoA + CO2 + 2 H+ <=> 2 Oxidized ferredoxin + Pyruvate + CoA (R01196, EC 1.2.7.11). Catalysed by 2-oxoglutarate/2-oxoacid ferredoxin oxidoreductase subunit alpha: korA; 2-oxoglutarate/2-oxoacid ferredoxin oxidoreductase subunit beta: korB.
4. Enzyme N6-(dihydrolipoyl)lysine <=> Enzyme N6-(lipoyl)lysine. Reaction R07618 (pdhD, lpdA), as in step 6 of module M00009.

[Arginine biosynthesis, ornithine => arginine (module M00844, complete in this genome)]
1. Carbamoyl phosphate + L-Ornithine <=> L-Citrulline. Carbamoyl phosphate + L-Ornithine <=> Orthophosphate + L-Citrulline (R01398, EC 2.1.3.3). Catalysed by ornithine carbamoyltransferase: argF (DSM104329_00313).
2. L-Citrulline + L-Aspartate <=> N-(L-Arginino)succinate. ATP + L-Citrulline + L-Aspartate <=> AMP + Diphosphate + N-(L-Arginino)succinate (R01954, EC 6.3.4.5). Catalysed by argininosuccinate synthase: argG (DSM104329_02622).
3. N-(L-Arginino)succinate <=> L-Arginine + Fumarate. N-(L-Arginino)succinate <=> Fumarate + L-Arginine (R01086, EC 4.3.2.1). Catalysed by argininosuccinate lyase: argH (DSM104329_02689).

[Cysteine biosynthesis, homocysteine + serine => cysteine (module M00338, complete in this genome)]
1. L-Serine + L-Homocysteine <=> L-Cystathionine. L-Serine + L-Homocysteine <=> L-Cystathionine + H2O (R01290, EC 4.2.1.22). Catalysed by cystathionine beta-synthase: cbs (DSM104329_00277).
2. L-Cystathionine <=> L-Cysteine. L-Cystathionine + H2O <=> L-Cysteine + Ammonia + 2-Oxobutanoate (R01001, EC 4.4.1.1). Catalysed by cystathionine gamma-lyase: metC (DSM104329_02794).

[UDP-Gal biosynthesis, Gal => UDP-Gal (module M00554, complete in this genome)]
1. alpha-D-Galactose <=> alpha-D-Galactose 1-phosphate. ATP + alpha-D-Galactose <=> ADP + alpha-D-Galactose 1-phosphate (R01092, EC 2.7.1.6). Catalysed by galactokinase: galK (DSM104329_02009).
2. alpha-D-Galactose 1-phosphate <=> UDP-alpha-D-galactose. UDP-glucose + alpha-D-Galactose 1-phosphate <=> D-Glucose 1-phosphate + UDP-alpha-D-galactose (R00955, EC 2.7.7.12). Catalysed by UDPglucose--hexose-1-phosphate uridylyltransferase: galT (DSM104329_05689).

[GDP-Man biosynthesis, Fru-6P => GDP-Man (module M01000, complete in this genome)]
1. D-Fructose 6-phosphate <=> D-Mannose 6-phosphate. Reaction R00772. No gene is listed for this step.
2. D-Mannose 6-phosphate <=> D-Mannose 1-phosphate (R01818, EC 5.4.2.8). Catalysed by phosphomannomutase: algC (DSM104329_03249).
3. D-Mannose 1-phosphate <=> GDP-mannose. GTP + D-Mannose 1-phosphate <=> Diphosphate + GDP-mannose (R00885, EC 2.7.7.13). Catalysed by mannose-1-phosphate guanylyltransferase: cugP_1 (DSM104329_01466).

[Reductive citrate cycle (Arnon-Buchanan cycle) (module M00173, partly present)]
1. Acetyl-CoA <=> Pyruvate. Reaction R01196 (korA, korB), as in the alternative to steps 1-3 of module M00307.
2. Pyruvate <=> Phosphoenolpyruvate. ATP + Pyruvate + H2O <=> AMP + Phosphoenolpyruvate + Orthophosphate (R00199, EC 2.7.9.2). Catalysed by pyruvate, water dikinase: cmdD_2 (DSM104329_00774), pigC (DSM104329_00775). Alternatively: ATP + Pyruvate + Orthophosphate <=> AMP + Phosphoenolpyruvate + Diphosphate (R00206, EC 2.7.9.1). Catalysed by pyruvate, orthophosphate dikinase: ppdK_1 (DSM104329_03361), ppdK_2 (DSM104329_03498).
3. Phosphoenolpyruvate <=> Oxaloacetate. Reaction R00345. No gene is listed for this step.
  Alternative to steps 2-3: Pyruvate <=> Oxaloacetate. ATP + Pyruvate + HCO3- <=> ADP + Orthophosphate + Oxaloacetate (R00344, EC 6.4.1.1). Catalysed by pyruvate carboxylase subunit A: accC_2 (DSM104329_02348).
4. Oxaloacetate <=> (S)-Malate. Reaction R00342 (mdh), as in step 10 of module M00009.
5. (S)-Malate <=> Fumarate. Reaction R01082 (fumC), as in step 9 of module M00009.
6. Fumarate <=> Succinate. Reaction R02164 (frdA, DSM104329_00945, sdhE), as in step 8 of module M00009.
7. Succinate <=> Succinyl-CoA. Reaction R00405 (sucD_1, sucD_2, sucC_1, sucC_2), as in step 7 of module M00009.
8. Succinyl-CoA <=> 2-Oxoglutarate. Reaction R01197 (korA, korB), as in the alternative to steps 4-5 of module M00009.
9. 2-Oxoglutarate <=> Isocitrate. Reaction R00267 (icd), as in step 3 of module M00009.
10. Isocitrate <=> cis-Aconitate. Reaction R01900 (acn), as in step 2 of module M00009.
11. cis-Aconitate <=> Citrate. Reaction R01325 (acn), as in step 2 of module M00009.
12. Citrate <=> (3S)-Citryl-CoA. Reaction R01322. No gene is listed for this step.
13. (3S)-Citryl-CoA <=> Oxaloacetate + Acetyl-CoA. Reaction R00354. No gene is listed for this step.

[Reductive pentose phosphate cycle (Calvin cycle) (module M00165, partly present)]
1. CO2 + D-Ribulose 1,5-bisphosphate <=> 3-Phospho-D-glycerate. Reaction R00024. No gene is listed for this step.
2. 3-Phospho-D-glycerate <=> 3-Phospho-D-glyceroyl phosphate. Reaction R01512 (pgk_tpi), as in step 7 of module M00001.
3. 3-Phospho-D-glyceroyl phosphate <=> D-Glyceraldehyde 3-phosphate. Reaction R01061 (gapA), as in step 6 of module M00001.
4. D-Glyceraldehyde 3-phosphate <=> Glycerone phosphate. Reaction R01015 (tpiA), as in step 5 of module M00001.
5. D-Glyceraldehyde 3-phosphate + Glycerone phosphate <=> D-Fructose 1,6-bisphosphate. Reaction R01068 (fba, fbaB), as in step 4 of module M00001.
6. D-Fructose 1,6-bisphosphate <=> D-Fructose 6-phosphate. Reaction R00762 (glpX), as in step 8 of module M00003.
7. D-Fructose 6-phosphate + D-Glyceraldehyde 3-phosphate <=> D-Erythrose 4-phosphate + D-Xylulose 5-phosphate. Reaction R01067 (tkt), as in step 1 of module M00007.
8. D-Erythrose 4-phosphate + Glycerone phosphate <=> Sedoheptulose 1,7-bisphosphate. Sedoheptulose 1,7-bisphosphate <=> Glycerone phosphate + D-Erythrose 4-phosphate (R01829, EC 4.1.2.13). Catalysed by fructose-bisphosphate aldolase, class II: fba; fructose-bisphosphate aldolase, class I: fbaB.
9. From the product of step 7: D-Erythrose 4-phosphate + D-Fructose 6-phosphate <=> Sedoheptulose 7-phosphate + D-Glyceraldehyde 3-phosphate. Reaction R08575 (tal), as in step 2 of module M00007.
10. From the product of step 8: Sedoheptulose 1,7-bisphosphate <=> Sedoheptulose 7-phosphate. Reaction R01845. No gene is listed for this step.
11. Sedoheptulose 7-phosphate + D-Glyceraldehyde 3-phosphate <=> D-Ribose 5-phosphate + D-Xylulose 5-phosphate. Reaction R01641 (tkt), as in step 3 of module M00007.
12. D-Ribose 5-phosphate <=> D-Ribulose 5-phosphate. Reaction R01056 (rpiA, lacB), as in step 5 of module M00007.
13. From the product of step 11: D-Xylulose 5-phosphate <=> D-Ribulose 5-phosphate. Reaction R01529 (rpe), as in step 4 of module M00007.
14. D-Ribulose 5-phosphate <=> D-Ribulose 1,5-bisphosphate. ATP + D-Ribulose 5-phosphate <=> ADP + D-Ribulose 1,5-bisphosphate (R01523, EC 2.7.1.19). Catalysed by phosphoribulokinase: udk (DSM104329_03748).

[Pentose phosphate pathway (Pentose phosphate cycle) (module M00004, partly present)]
1. beta-D-Glucose 6-phosphate <=> D-Glucono-1,5-lactone 6-phosphate. beta-D-Glucose 6-phosphate + NADP+ <=> D-Glucono-1,5-lactone 6-phosphate + NADPH + H+ (R02736, EC 1.1.1.363, 1.1.1.49). Catalysed by glucose-6-phosphate 1-dehydrogenase: zwf2 (DSM104329_01353), zwf1_1 (DSM104329_01750), zwf1_2 (DSM104329_04217). Alternatively: beta-D-Glucose 6-phosphate + NAD+ <=> D-Glucono-1,5-lactone 6-phosphate + NADH + H+ (R10907, EC 1.1.1.363). Catalysed by glucose-6-phosphate 1-dehydrogenase: zwf2, zwf1_1, zwf1_2.
2. D-Glucono-1,5-lactone 6-phosphate <=> 6-Phospho-D-gluconate. Reaction R02035. No gene is listed for this step.
3. 6-Phospho-D-gluconate <=> D-Ribulose 5-phosphate. 6-Phospho-D-gluconate + NADP+ <=> D-Ribulose 5-phosphate + CO2 + NADPH + H+ (R01528, EC 1.1.1.44). Catalysed by 6-phosphogluconate dehydrogenase: DSM104329_00170, gndA (DSM104329_02977). Alternatively: 6-Phospho-D-gluconate + NAD+ <=> D-Ribulose 5-phosphate + CO2 + NADH + H+ (R10221, EC 1.1.1.343). Catalysed by 6-phosphogluconate dehydrogenase: DSM104329_00170, gndA.
4. D-Ribulose 5-phosphate <=> D-Xylulose 5-phosphate. Reaction R01529 (rpe), as in step 4 of module M00007.
5. From the product of step 3: D-Ribulose 5-phosphate <=> D-Ribose 5-phosphate. Reaction R01056 (rpiA, lacB), as in step 5 of module M00007.
6. D-Ribose 5-phosphate + D-Xylulose 5-phosphate <=> Sedoheptulose 7-phosphate + D-Glyceraldehyde 3-phosphate. Reaction R01641 (tkt), as in step 3 of module M00007.
7. Sedoheptulose 7-phosphate + D-Glyceraldehyde 3-phosphate <=> D-Erythrose 4-phosphate + D-Fructose 6-phosphate. Reaction R08575 (tal), as in step 2 of module M00007.
8. D-Erythrose 4-phosphate + D-Xylulose 5-phosphate <=> D-Fructose 6-phosphate + D-Glyceraldehyde 3-phosphate. Reaction R01067 (tkt), as in step 1 of module M00007.
9. D-Fructose 6-phosphate <=> alpha-D-Glucose 6-phosphate. Reaction R13199 (pgi), as in step 2 of module M00001.
10. alpha-D-Glucose 6-phosphate <=> beta-D-Glucose 6-phosphate (R02739, EC 5.3.1.9). Catalysed by glucose-6-phosphate isomerase: pgi.

[De novo purine biosynthesis, PRPP + glutamine => IMP (module M00048, partly present)]
1. 5-Phospho-alpha-D-ribose 1-diphosphate + L-Glutamine <=> 5-Phosphoribosylamine. 5-Phosphoribosylamine + Diphosphate + L-Glutamate <=> L-Glutamine + 5-Phospho-alpha-D-ribose 1-diphosphate + H2O (R01072, EC 2.4.2.14). Catalysed by amidophosphoribosyltransferase: purF_1 (DSM104329_00370).
2. 5-Phosphoribosylamine <=> 5'-Phosphoribosylglycinamide. ATP + 5-Phosphoribosylamine + Glycine <=> ADP + Orthophosphate + 5'-Phosphoribosylglycinamide (R04144, EC 6.3.4.13). Catalysed by phosphoribosylamine---glycine ligase: purD (DSM104329_00355).
3. 5'-Phosphoribosylglycinamide <=> 5'-Phosphoribosyl-N-formylglycinamide. 10-Formyltetrahydrofolate + 5'-Phosphoribosylglycinamide <=> Tetrahydrofolate + 5'-Phosphoribosyl-N-formylglycinamide (R04325, EC 2.1.2.2). Catalysed by phosphoribosylglycinamide formyltransferase 1: purN (DSM104329_00373).
4. 5'-Phosphoribosyl-N-formylglycinamide <=> 2-(Formamido)-N1-(5'-phosphoribosyl)acetamidine. ATP + 5'-Phosphoribosyl-N-formylglycinamide + L-Glutamine + H2O <=> ADP + Orthophosphate + 2-(Formamido)-N1-(5'-phosphoribosyl)acetamidine + L-Glutamate (R04463, EC 6.3.5.3). Catalysed by phosphoribosylformylglycinamidine synthase subunit PurS: purS (DSM104329_00364); phosphoribosylformylglycinamidine synthase subunit PurQ / glutaminase: purQ (DSM104329_00365); phosphoribosylformylglycinamidine synthase subunit PurL: purL (DSM104329_00366).
5. 2-(Formamido)-N1-(5'-phosphoribosyl)acetamidine <=> Aminoimidazole ribotide. ATP + 2-(Formamido)-N1-(5'-phosphoribosyl)acetamidine <=> ADP + Orthophosphate + Aminoimidazole ribotide (R04208, EC 6.3.3.1). Catalysed by phosphoribosylformylglycinamidine cyclo-ligase: purM (DSM104329_00122).
6. Aminoimidazole ribotide <=> 5-Carboxyamino-1-(5-phospho-D-ribosyl)imidazole. Reaction R07404. No gene is listed for this step.
7. 5-Carboxyamino-1-(5-phospho-D-ribosyl)imidazole <=> 1-(5-Phospho-D-ribosyl)-5-amino-4-imidazolecarboxylate (R07405, EC 5.4.99.18). Catalysed by 5-(carboxyamino)imidazole ribonucleotide mutase: purE (DSM104329_00356).
8. 1-(5-Phospho-D-ribosyl)-5-amino-4-imidazolecarboxylate <=> 1-(5'-Phosphoribosyl)-5-amino-4-(N-succinocarboxamide)-imidazole. ATP + 1-(5-Phospho-D-ribosyl)-5-amino-4-imidazolecarboxylate + L-Aspartate <=> ADP + Orthophosphate + 1-(5'-Phosphoribosyl)-5-amino-4-(N-succinocarboxamide)-imidazole (R04591, EC 6.3.2.6). Catalysed by phosphoribosylaminoimidazole-succinocarboxamide synthase: purC (DSM104329_00362).
9. 1-(5'-Phosphoribosyl)-5-amino-4-(N-succinocarboxamide)-imidazole <=> 1-(5'-Phosphoribosyl)-5-amino-4-imidazolecarboxamide. 1-(5'-Phosphoribosyl)-5-amino-4-(N-succinocarboxamide)-imidazole <=> Fumarate + 1-(5'-Phosphoribosyl)-5-amino-4-imidazolecarboxamide (R04559, EC 4.3.2.2). Catalysed by adenylosuccinate lyase: purB.
10. 1-(5'-Phosphoribosyl)-5-amino-4-imidazolecarboxamide <=> 1-(5'-Phosphoribosyl)-5-formamido-4-imidazolecarboxamide. 10-Formyltetrahydrofolate + 1-(5'-Phosphoribosyl)-5-amino-4-imidazolecarboxamide <=> Tetrahydrofolate + 1-(5'-Phosphoribosyl)-5-formamido-4-imidazolecarboxamide (R04560, EC 2.1.2.3). Catalysed by phosphoribosylaminoimidazolecarboxamide formyltransferase / IMP cyclohydrolase: purH (DSM104329_00378).
11. 1-(5'-Phosphoribosyl)-5-formamido-4-imidazolecarboxamide <=> IMP. IMP + H2O <=> 1-(5'-Phosphoribosyl)-5-formamido-4-imidazolecarboxamide (R01127, EC 3.5.4.10). Catalysed by phosphoribosylaminoimidazolecarboxamide formyltransferase / IMP cyclohydrolase: purH.

[Riboflavin biosynthesis, plants and bacteria, GTP => riboflavin/FMN/FAD (module M00125, partly present)]
1. GTP <=> 2,5-Diamino-6-(5-phospho-D-ribosylamino)pyrimidin-4(3H)-one. GTP + 4 H2O <=> Formate + 2,5-Diamino-6-(5-phospho-D-ribosylamino)pyrimidin-4(3H)-one + 2 Orthophosphate (R00425, EC 3.5.4.25). Catalysed by 3,4-dihydroxy 2-butanone 4-phosphate synthase / GTP cyclohydrolase II: ribBA_1 (DSM104329_02219).
2. 2,5-Diamino-6-(5-phospho-D-ribosylamino)pyrimidin-4(3H)-one <=> 5-Amino-6-(5'-phosphoribosylamino)uracil. 2,5-Diamino-6-(5-phospho-D-ribosylamino)pyrimidin-4(3H)-one + H2O <=> 5-Amino-6-(5'-phosphoribosylamino)uracil + Ammonia (R03459, EC 3.5.4.26). Catalysed by diaminohydroxyphosphoribosylaminopyrimidine deaminase / 5-amino-6-(5-phosphoribosylamino)uracil reductase: ribD (DSM104329_02217).
3. 5-Amino-6-(5'-phosphoribosylamino)uracil <=> 5-Amino-6-(5'-phospho-D-ribitylamino)uracil. 5-Amino-6-(5'-phospho-D-ribitylamino)uracil + NADP+ <=> 5-Amino-6-(5'-phosphoribosylamino)uracil + NADPH + H+ (R03458, EC 1.1.1.193). Catalysed by diaminohydroxyphosphoribosylaminopyrimidine deaminase / 5-amino-6-(5-phosphoribosylamino)uracil reductase: ribD.
4. 5-Amino-6-(5'-phospho-D-ribitylamino)uracil <=> 5-Amino-6-(1-D-ribitylamino)uracil. Reaction R07280. No gene is listed for this step.
5. New starting compound: D-Ribulose 5-phosphate <=> L-3,4-Dihydroxybutan-2-one 4-phosphate. D-Ribulose 5-phosphate <=> L-3,4-Dihydroxybutan-2-one 4-phosphate + Formate (R07281, EC 4.1.99.12). Catalysed by 3,4-dihydroxy 2-butanone 4-phosphate synthase / GTP cyclohydrolase II: ribBA_1.
6. 5-Amino-6-(1-D-ribitylamino)uracil + L-3,4-Dihydroxybutan-2-one 4-phosphate <=> 6,7-Dimethyl-8-(D-ribityl)lumazine. 5-Amino-6-(1-D-ribitylamino)uracil + L-3,4-Dihydroxybutan-2-one 4-phosphate <=> 6,7-Dimethyl-8-(D-ribityl)lumazine + 2 H2O + Orthophosphate (R04457, EC 2.5.1.78). Catalysed by 6,7-dimethyl-8-ribityllumazine synthase: ribH (DSM104329_02220).
7. 6,7-Dimethyl-8-(D-ribityl)lumazine <=> Riboflavin. 2 6,7-Dimethyl-8-(D-ribityl)lumazine <=> Riboflavin + 5-Amino-6-(1-D-ribitylamino)uracil (R00066, EC 2.5.1.9). Catalysed by riboflavin synthase: ribE (DSM104329_02218).
8. Riboflavin <=> FMN. ATP + Riboflavin <=> ADP + FMN (R00549, EC 2.7.1.26). Catalysed by riboflavin kinase / FMN adenylyltransferase: ribF (DSM104329_03141).
9. FMN <=> FAD. ATP + FMN <=> Diphosphate + FAD (R00161, EC 2.7.7.2). Catalysed by riboflavin kinase / FMN adenylyltransferase: ribF.

[Histidine biosynthesis, PRPP => histidine (module M00026, partly present)]
1. 5-Phospho-alpha-D-ribose 1-diphosphate <=> 1-(5-Phospho-D-ribosyl)-ATP. 1-(5-Phospho-D-ribosyl)-ATP + Diphosphate <=> ATP + 5-Phospho-alpha-D-ribose 1-diphosphate (R01071, EC 2.4.2.17). Catalysed by ATP phosphoribosyltransferase: hisG (DSM104329_02704).
2. 1-(5-Phospho-D-ribosyl)-ATP <=> Phosphoribosyl-AMP. 1-(5-Phospho-D-ribosyl)-ATP + H2O <=> Phosphoribosyl-AMP + Diphosphate (R04035, EC 3.6.1.31). Catalysed by phosphoribosyl-AMP cyclohydrolase / phosphoribosyl-ATP pyrophosphohydrolase: hisI (DSM104329_03907).
3. Phosphoribosyl-AMP <=> 5-(5-Phospho-D-ribosylaminoformimino)-1-(5-phosphoribosyl)-imidazole-4-carboxamide. Phosphoribosyl-AMP + H2O <=> 5-(5-Phospho-D-ribosylaminoformimino)-1-(5-phosphoribosyl)-imidazole-4-carboxamide (R04037, EC 3.5.4.19). Catalysed by phosphoribosyl-AMP cyclohydrolase / phosphoribosyl-ATP pyrophosphohydrolase: hisI.
4. 5-(5-Phospho-D-ribosylaminoformimino)-1-(5-phosphoribosyl)-imidazole-4-carboxamide <=> N-(5'-Phospho-D-1'-ribulosylformimino)-5-amino-1-(5''-phospho-D-ribosyl)-4-imidazolecarboxamide. Reaction R04640. No gene is listed for this step.
5. N-(5'-Phospho-D-1'-ribulosylformimino)-5-amino-1-(5''-phospho-D-ribosyl)-4-imidazolecarboxamide <=> D-erythro-1-(Imidazol-4-yl)glycerol 3-phosphate. N-(5'-Phospho-D-1'-ribulosylformimino)-5-amino-1-(5''-phospho-D-ribosyl)-4-imidazolecarboxamide + L-Glutamine <=> D-erythro-1-(Imidazol-4-yl)glycerol 3-phosphate + 1-(5'-Phosphoribosyl)-5-amino-4-imidazolecarboxamide + L-Glutamate (R04558, EC 4.3.2.10). Catalysed by imidazole glycerol-phosphate synthase subunit HisF: hisF (DSM104329_02712); imidazole glycerol-phosphate synthase subunit HisH: hisH (DSM104329_02707).
6. D-erythro-1-(Imidazol-4-yl)glycerol 3-phosphate <=> 3-(Imidazol-4-yl)-2-oxopropyl phosphate. D-erythro-1-(Imidazol-4-yl)glycerol 3-phosphate <=> 3-(Imidazol-4-yl)-2-oxopropyl phosphate + H2O (R03457, EC 4.2.1.19). Catalysed by imidazoleglycerol-phosphate dehydratase: hisB (DSM104329_02706).
7. 3-(Imidazol-4-yl)-2-oxopropyl phosphate <=> L-Histidinol phosphate. L-Histidinol phosphate + 2-Oxoglutarate <=> 3-(Imidazol-4-yl)-2-oxopropyl phosphate + L-Glutamate (R03243, EC 2.6.1.9). Catalysed by histidinol-phosphate aminotransferase: pat_1 (DSM104329_02189).
8. L-Histidinol phosphate <=> L-Histidinol. Reaction R03013. No gene is listed for this step.
9. L-Histidinol <=> L-Histidinal. L-Histidinol + NAD+ <=> L-Histidinal + NADH + H+ (R03012, EC 1.1.1.23). Catalysed by histidinol dehydrogenase: hisD (DSM104329_02705).
10. L-Histidinal <=> L-Histidine. L-Histidinal + H2O + NAD+ <=> L-Histidine + NADH + H+ (R01163, EC 1.1.1.23). Catalysed by histidinol dehydrogenase: hisD.

[Deoxyribonucleotide biosynthesis, ADP/GDP/CDP/UDP => dATP/dGTP/dCTP/dUTP (module M00053, partly present)]
1. ADP <=> dADP. dADP + Thioredoxin disulfide + H2O <=> Thioredoxin + ADP (R02017, EC 1.17.4.1). Catalysed by ribonucleoside-diphosphate reductase alpha chain: nrdJ (DSM104329_04974).
2. dADP <=> dATP. ATP + dADP <=> ADP + dATP (R01137, EC 2.7.4.6). Catalysed by nucleoside-diphosphate kinase: ndk.
3. New starting compound: GDP <=> dGDP. dGDP + Thioredoxin disulfide + H2O <=> GDP + Thioredoxin (R02019, EC 1.17.4.1). Catalysed by ribonucleoside-diphosphate reductase alpha chain: nrdJ.
4. dGDP <=> dGTP. ATP + dGDP <=> ADP + dGTP (R01857, EC 2.7.4.6). Catalysed by nucleoside-diphosphate kinase: ndk.
5. New starting compound: CDP <=> dCDP. dCDP + Thioredoxin disulfide + H2O <=> Thioredoxin + CDP (R02024, EC 1.17.4.1). Catalysed by ribonucleoside-diphosphate reductase alpha chain: nrdJ.
6. dCDP <=> dCTP. ATP + dCDP <=> ADP + dCTP (R02326, EC 2.7.4.6). Catalysed by nucleoside-diphosphate kinase: ndk.
7. New starting compound: UDP <=> dUDP. dUDP + Thioredoxin disulfide + H2O <=> Thioredoxin + UDP (R02018, EC 1.17.4.1). Catalysed by ribonucleoside-diphosphate reductase alpha chain: nrdJ.
8. dUDP <=> dUTP. ATP + dUDP <=> ADP + dUTP (R02331, EC 2.7.4.6). Catalysed by nucleoside-diphosphate kinase: ndk.

[Methionine biosynthesis, aspartate => homoserine => methionine (module M00017, partly present)]
1. L-Aspartate <=> 4-Phospho-L-aspartate. Reaction R00480 (ask), as in step 1 of module M00016.
2. 4-Phospho-L-aspartate <=> L-Aspartate 4-semialdehyde. Reaction R02291 (asd), as in step 2 of module M00016.
3. L-Aspartate 4-semialdehyde <=> L-Homoserine. Reaction R01773 (hom), as in step 3 of module M00018. Alternatively: Reaction R01775 (hom), as in step 3 of module M00018.
4. L-Homoserine <=> O-Succinyl-L-homoserine. Reaction R01777. No gene is listed for this step.
5. O-Succinyl-L-homoserine <=> L-Cystathionine. O-Succinyl-L-homoserine + L-Cysteine <=> L-Cystathionine + Succinate (R03260, EC 2.5.1.48). Catalysed by cystathionine gamma-synthase: metB (DSM104329_00278).
6. From the product of step 3: L-Homoserine <=> O-Phospho-L-homoserine. Reaction R01771 (thrB), as in step 4 of module M00018.
7. O-Phospho-L-homoserine <=> L-Cystathionine. Reaction R13363. No gene is listed for this step.
8. L-Cystathionine <=> L-Homocysteine. Reaction R01286. No gene is listed for this step.
9. L-Homocysteine <=> L-Methionine. 5-Methyltetrahydrofolate + L-Homocysteine <=> Tetrahydrofolate + L-Methionine (R00946, EC 2.1.1.13). Catalysed by 5-methyltetrahydrofolate--homocysteine methyltransferase: metH (DSM104329_04503). Alternatively: 5-Methyltetrahydropteroyltri-L-glutamate + L-Homocysteine <=> Tetrahydropteroyltri-L-glutamate + L-Methionine (R04405, EC 2.1.1.14). Catalysed by 5-methyltetrahydropteroyltriglutamate--homocysteine methyltransferase: DSM104329_00814, DSM104329_00816, xecA1_1 (DSM104329_01690), xecA1_2 (DSM104329_02302), DSM104329_03215, DSM104329_03690.

[C5 isoprenoid biosynthesis, non-mevalonate pathway (module M00096, partly present)]
1. D-Glyceraldehyde 3-phosphate + Pyruvate <=> 1-Deoxy-D-xylulose 5-phosphate. Pyruvate + D-Glyceraldehyde 3-phosphate <=> 1-Deoxy-D-xylulose 5-phosphate + CO2 (R05636, EC 2.2.1.7). Catalysed by 1-deoxy-D-xylulose-5-phosphate synthase: dxs_2 (DSM104329_03524).
2. 1-Deoxy-D-xylulose 5-phosphate <=> 2-C-Methyl-D-erythritol 4-phosphate. 2-C-Methyl-D-erythritol 4-phosphate + NADP+ <=> 1-Deoxy-D-xylulose 5-phosphate + NADPH + H+ (R05688, EC 1.1.1.267). Catalysed by 1-deoxy-D-xylulose-5-phosphate reductoisomerase: dxr (DSM104329_02730).
3. 2-C-Methyl-D-erythritol 4-phosphate <=> 4-(Cytidine 5'-diphospho)-2-C-methyl-D-erythritol. 2-C-Methyl-D-erythritol 4-phosphate + CTP <=> 4-(Cytidine 5'-diphospho)-2-C-methyl-D-erythritol + Diphosphate (R05633, EC 2.7.7.60). Catalysed by 2-C-methyl-D-erythritol 4-phosphate cytidylyltransferase: ispD (DSM104329_04335).
4. 4-(Cytidine 5'-diphospho)-2-C-methyl-D-erythritol <=> 2-Phospho-4-(cytidine 5'-diphospho)-2-C-methyl-D-erythritol. 4-(Cytidine 5'-diphospho)-2-C-methyl-D-erythritol + ATP <=> 2-Phospho-4-(cytidine 5'-diphospho)-2-C-methyl-D-erythritol + ADP (R05634, EC 2.7.1.148). Catalysed by 4-diphosphocytidyl-2-C-methyl-D-erythritol kinase: ispE (DSM104329_01022).
5. 2-Phospho-4-(cytidine 5'-diphospho)-2-C-methyl-D-erythritol <=> 2-C-Methyl-D-erythritol 2,4-cyclodiphosphate. 2-Phospho-4-(cytidine 5'-diphospho)-2-C-methyl-D-erythritol <=> 2-C-Methyl-D-erythritol 2,4-cyclodiphosphate + CMP (R05637, EC 4.6.1.12). Catalysed by 2-C-methyl-D-erythritol 2,4-cyclodiphosphate synthase: ispF (DSM104329_04332).
6. 2-C-Methyl-D-erythritol 2,4-cyclodiphosphate <=> 1-Hydroxy-2-methyl-2-butenyl 4-diphosphate. 2-C-Methyl-D-erythritol 2,4-cyclodiphosphate + 2 Reduced ferredoxin <=> 1-Hydroxy-2-methyl-2-butenyl 4-diphosphate + H2O + 2 Oxidized ferredoxin (R08689, EC 1.17.7.1). Catalysed by (E)-4-hydroxy-3-methylbut-2-enyl-diphosphate synthase: ispG (DSM104329_02735). Alternatively: 1-Hydroxy-2-methyl-2-butenyl 4-diphosphate + H2O + Oxidized flavodoxin <=> 2-C-Methyl-D-erythritol 2,4-cyclodiphosphate + Reduced flavodoxin (R10859, EC 1.17.7.3). Catalysed by (E)-4-hydroxy-3-methylbut-2-enyl-diphosphate synthase: ispG.
7. 1-Hydroxy-2-methyl-2-butenyl 4-diphosphate <=> Isopentenyl diphosphate. 1-Hydroxy-2-methyl-2-butenyl 4-diphosphate + 2 Reduced ferredoxin + 2 H+ <=> Isopentenyl diphosphate + 2 Oxidized ferredoxin + H2O (R05884, EC 1.17.7.4). Catalysed by 4-hydroxy-3-methylbut-2-en-1-yl diphosphate reductase: ispH2 (DSM104329_04193), ispH (DSM104329_05206).
8. Isopentenyl diphosphate <=> Dimethylallyl diphosphate. Reaction R01123. No gene is listed for this step.

[Formaldehyde assimilation, serine pathway (module M00346, partly present)]
1. Glycine <=> L-Serine. Reaction R00945 (glyA1_1, glyA1_2), as in step 1 of module M00140.
2. L-Serine <=> Hydroxypyruvate. L-Serine + Glyoxylate <=> Hydroxypyruvate + Glycine (R00588, EC 2.6.1.45). Catalysed by alanine-glyoxylate transaminase / serine-glyoxylate transaminase / serine-pyruvate transaminase: pucG_1 (DSM104329_00478), pucG_2 (DSM104329_03746).
3. Hydroxypyruvate <=> D-Glycerate. D-Glycerate + NAD+ <=> Hydroxypyruvate + NADH + H+ (R01388, EC 1.1.1.26). Catalysed by glyoxylate reductase: DSM104329_00575.
